# Glycerolipid metabolism - Rhizobium sp. WYJ-E13
KEGG pathway rhiw00561
Organism: Rhizobium sp. WYJ-E13 (Prokaryotes > Bacteria > Alphaproteobacteria > Rhizobium)
The steps and any description are KEGG's general ones. This genome's genes are matched to them by orthology.
Class: Metabolism > Lipid metabolism

[Reactions]
- 1-Acyl-sn-glycerol 3-phosphate => Phosphatidate. Phosphatidate + CoA <=> 1-Acyl-sn-glycerol 3-phosphate + Acyl-CoA (R02241, EC 2.3.1.51). Catalysed by 1-acyl-sn-glycerol-3-phosphate acyltransferase: KQ933_17880.
- UDP-glucose => UDP-6-sulfoquinovose. UDP-glucose + Sulfite <=> UDP-6-sulfoquinovose + H2O (R05775, EC 3.13.1.1). Catalysed by UDP-sulfoquinovose synthase: KQ933_16010.
- Glycerol => sn-Glycerol 3-phosphate. ATP + Glycerol <=> ADP + sn-Glycerol 3-phosphate (R00847, EC 2.7.1.30). Catalysed by glycerol kinase: glpK (KQ933_14080), glpK (KQ933_22955), KQ933_28205.
- Acyl phosphate + sn-Glycerol 3-phosphate => 1-Acyl-sn-glycerol 3-phosphate. Acyl phosphate + sn-Glycerol 3-phosphate <=> 1-Acyl-sn-glycerol 3-phosphate + Orthophosphate (R12241, EC 2.3.1.275). Catalysed by acyl phosphate:glycerol-3-phosphate acyltransferase: plsY (KQ933_05370).
- 1,2-Diacyl-sn-glycerol => Phosphatidate. ATP + 1,2-Diacyl-sn-glycerol <=> ADP + Phosphatidate (R02240, EC 2.7.1.107). Catalysed by diacylglycerol kinase (ATP): KQ933_08800.
- Digalactosyl-diacylglycerol => 1,2-Diacyl-3-beta-D-galactosyl-sn-glycerol. Digalactosyl-diacylglycerol + H2O <=> 1,2-Diacyl-3-beta-D-galactosyl-sn-glycerol + D-Galactose (R04470, EC 3.2.1.22). Catalysed by alpha-galactosidase: KQ933_24075, KQ933_24100, KQ933_25465.
- 1,2-Diacyl-sn-glycerol => 1,2-Diacyl-3-alpha-D-glucosyl-sn-glycerol. UDP-glucose + 1,2-Diacyl-sn-glycerol <=> UDP + 1,2-Diacyl-3-alpha-D-glucosyl-sn-glycerol (R10850, EC 2.4.1.337). Catalysed by 1,2-diacylglycerol 3-alpha-glucosyltransferase/glucuronosyltransferase: KQ933_13975.
- Glycerone => Glycerone phosphate. Phosphoenolpyruvate + Glycerone <=> Pyruvate + Glycerone phosphate (R01012, EC 2.7.1.121). Catalysed by phosphoenolpyruvate---glycerone phosphotransferase subunit DhaK: KQ933_24855, dhaK (KQ933_24865), dhaK (KQ933_29430); phosphoenolpyruvate---glycerone phosphotransferase subunit DhaL: dhaL (KQ933_24860), dhaL (KQ933_24870), dhaL (KQ933_29405); phosphoenolpyruvate---glycerone phosphotransferase subunit DhaM: KQ933_29410.
- D-Glyceraldehyde <=> D-Glycerate. D-Glyceraldehyde + NAD+ + H2O <=> D-Glycerate + NADH + H+ (R01752, EC 1.2.1.3). Catalysed by aldehyde dehydrogenase (NAD+): KQ933_23695, KQ933_30440, KQ933_31430, KQ933_33215.
- D-Glycerate => 2-Phospho-D-glycerate. D-Glycerate + ATP <=> 2-Phospho-D-glycerate + ADP (R08572, EC 2.7.1.165). Catalysed by glycerate 2-kinase: KQ933_28015.
- Glycerol <=> D-Glyceraldehyde. Glycerol + NADP+ <=> D-Glyceraldehyde + NADPH + H+ (R01041, EC 1.1.1.2). Catalysed by alcohol dehydrogenase (NADP+): KQ933_12160.
- Acyl-[acyl-carrier protein] => Acyl phosphate. Acyl-[acyl-carrier protein] + Orthophosphate <=> Acyl phosphate + Acyl-carrier protein (R12240, EC 2.3.1.274). Catalysed by phosphate acyltransferase: plsX (KQ933_04875).
